Transport, periplasmatic in Escherichia coli O104 H4 str Ec11 4988 (part 5 of 6)
Subsystem of AGORA2 Escherichia coli O104 H4 str Ec11 4988, a genome-scale metabolic model of Escherichia coli O104 H4 str Ec11 4988, version 2.01. It holds 1159 reactions.

reaction | equation | compartment | EC | gene rule | PMID
mannitol transport via PEP:Pyr PTS, periplasmatic | D-Mannitol [periplasm] + Phosphoenolpyruvate [cytosol] → D-Mannitol 1-phosphate [cytosol] + Pyruvate [cytosol] | several | - | - | -
3-(n-Morpholino)Propanesulfonic Acid diffusion extracellular to periplasm | 3-(n-Morpholino)Propanesulfonic Acid [extracellular space] ⇌ 3-(n-Morpholino)Propanesulfonic Acid [periplasm] | several | - | - | -
MOPS transport via ABC system, periplasmatic | ATP [cytosol] + Water [cytosol] + 3-(n-Morpholino)Propanesulfonic Acid [periplasm] → ADP [cytosol] + proton [cytosol] + 3-(n-Morpholino)Propanesulfonic Acid [cytosol] + hydrogenphosphate [cytosol] | several | - | - | -
Menaquinone 7 secretion, periplasmatic | Menaquinone 7 [cytosol] → Menaquinone 7 [periplasm] | several | - | - | -
Menaquinone 7 diffusion extracellular to periplasm | Menaquinone 7 [extracellular space] ⇌ Menaquinone 7 [periplasm] | several | - | - | -
Morphine 3-Glucuronide diffusion extracellular to periplasm | Morphine 3-Glucuronide [extracellular space] ⇌ Morphine 3-Glucuronide [periplasm] | several | - | - | -
Glucuronate transport in via proton symport Morphine 3-Glucuronide, periplasmatic | proton [periplasm] + Morphine 3-Glucuronide [periplasm] → proton [cytosol] + Morphine 3-Glucuronide [cytosol] | several | - | - | -
Morphine 6-Glucuronide diffusion extracellular to periplasm | Morphine 6-Glucuronide [extracellular space] ⇌ Morphine 6-Glucuronide [periplasm] | several | - | - | -
Glucuronate transport in via proton symport Morphine 6-Glucuronide, periplasmatic | proton [periplasm] + Morphine 6-Glucuronide [periplasm] → proton [cytosol] + Morphine 6-Glucuronide [cytosol] | several | - | - | -
beta-glucuronidase reaction product export Morphine, periplasmatic | Morphine [cytosol] → Morphine [periplasm] | several | - | - | -
Morphine diffusion extracellular to periplasm | Morphine [extracellular space] ⇌ Morphine [periplasm] | several | - | - | -
methanesulfonate diffusion extracellular to periplasm | methanesulfonate [extracellular space] ⇌ methanesulfonate [periplasm] | several | - | - | -
methanesulfonate transport via ABC system (periplasm), periplasmatic | ATP [cytosol] + Water [cytosol] + methanesulfonate [periplasm] → ADP [cytosol] + proton [cytosol] + methanesulfonate [cytosol] + hydrogenphosphate [cytosol] | several | - | - | -
Transport of Thf, Extracellular , periplasmatic | 5-Methyltetrahydrofolate [cytosol] → 5-Methyltetrahydrofolate [periplasm] | several | - | - | -
Metronidazole Beta-D-Glucuronide diffusion extracellular to periplasm | Metronidazole Beta-D-Glucuronide [extracellular space] ⇌ Metronidazole Beta-D-Glucuronide [periplasm] | several | - | - | -
Glucuronate transport in via proton symport Metronidazole Beta-D-Glucuronide, periplasmatic | proton [periplasm] + Metronidazole Beta-D-Glucuronide [periplasm] → proton [cytosol] + Metronidazole Beta-D-Glucuronide [cytosol] | several | - | - | -
beta-glucuronidase reaction product export Metronidazole, periplasmatic | Metronidazole [cytosol] → Metronidazole [periplasm] | several | - | - | -
Metronidazole diffusion extracellular to periplasm | Metronidazole [extracellular space] ⇌ Metronidazole [periplasm] | several | - | - | -
Sodium diffusion extracellular to periplasm | Sodium [extracellular space] ⇌ Sodium [periplasm] | several | - | - | -
Nicotinic acid transport by proton symport reversible, periplasmatic | proton [cytosol] + Nicotinate [cytosol] ⇌ proton [periplasm] + Nicotinate [periplasm] | several | - | - | -
Nicotinate diffusion extracellular to periplasm | Nicotinate [extracellular space] ⇌ Nicotinate [periplasm] | several | - | - | -
Sodium Proton Antiporter (H:Na Is 1:1), periplasmatic | proton [periplasm] + Sodium [cytosol] ⇌ proton [cytosol] + Sodium [periplasm] | several | - | - | -
Nicotinamide transport by proton symport reversible, periplasmatic | proton [cytosol] + Nicotinamide [cytosol] ⇌ proton [periplasm] + Nicotinamide [periplasm] | several | - | - | -
Nicotinamide diffusion extracellular to periplasm | Nicotinamide [extracellular space] ⇌ Nicotinamide [periplasm] | several | - | - | -
Nitrosochloramphenicol diffusion extracellular to periplasm | Nitrosochloramphenicol [extracellular space] ⇌ Nitrosochloramphenicol [periplasm] | several | - | - | -
Transport of Ammonium ion, periplasmatic | Ammonium [periplasm] ⇌ Ammonium [cytosol] | several | - | - | -
Ammonium diffusion extracellular to periplasm | Ammonium [extracellular space] ⇌ Ammonium [periplasm] | several | - | - | -
NMN diffusion extracellular to periplasm | NMN [extracellular space] ⇌ NMN [periplasm] | several | - | - | -
NMN permease, periplasmatic | NMN [periplasm] → NMN [cytosol] | several | - | - | -
Nitrite diffusion extracellular to periplasm | Nitrite [extracellular space] ⇌ Nitrite [periplasm] | several | - | - | -
nitrite transport in via proton symport, irreversible, periplasmatic | proton [periplasm] + Nitrite [periplasm] → proton [cytosol] + Nitrite [cytosol] | several | - | - | -
nitrate transport in via nitrite antiport, periplasmatic | Nitrite [cytosol] + Nitrate [periplasm] → Nitrite [periplasm] + Nitrate [cytosol] | several | - | - | -
Nitrate diffusion extracellular to periplasm | Nitrate [extracellular space] ⇌ Nitrate [periplasm] | several | - | - | -
nitrate transport via ABC system, periplasmatic | ATP [cytosol] + Water [cytosol] + Nitrate [periplasm] → ADP [cytosol] + proton [cytosol] + Nitrate [cytosol] + hydrogenphosphate [cytosol] | several | 3.6.3.26 | - | -
nitrate transport in via proton symport, periplasmatic | proton [periplasm] + Nitrate [periplasm] → proton [cytosol] + Nitrate [cytosol] | several | - | - | -
Nisoldipine (M5) Glucuronide diffusion extracellular to periplasm | Nisoldipine (M5) Glucuronide [extracellular space] ⇌ Nisoldipine (M5) Glucuronide [periplasm] | several | - | - | -
Glucuronate transport in via proton symport Nisoldipine (M5) Glucuronide, periplasmatic | proton [periplasm] + Nisoldipine (M5) Glucuronide [periplasm] → proton [cytosol] + Nisoldipine (M5) Glucuronide [cytosol] | several | - | - | -
beta-glucuronidase reaction product export Nisoldipine (M5), periplasmatic | Nisoldipine (M5) [cytosol] → Nisoldipine (M5) [periplasm] | several | - | - | -
Nisoldipine (M5) diffusion extracellular to periplasm | Nisoldipine (M5) [extracellular space] ⇌ Nisoldipine (M5) [periplasm] | several | - | - | -
Norverapamil Glucuronide diffusion extracellular to periplasm | Norverapamil Glucuronide [extracellular space] ⇌ Norverapamil Glucuronide [periplasm] | several | - | - | -
Glucuronate transport in via proton symport Norverapamil Glucuronide, periplasmatic | proton [periplasm] + Norverapamil Glucuronide [periplasm] → proton [cytosol] + Norverapamil Glucuronide [cytosol] | several | - | - | -
Norverapamil diffusion extracellular to periplasm | Norverapamil [extracellular space] ⇌ Norverapamil [periplasm] | several | - | - | -
Nitrazepam, Benzalin, Neozepam diffusion extracellular to periplasm | Nitrazepam, Benzalin, Neozepam [extracellular space] ⇌ Nitrazepam, Benzalin, Neozepam [periplasm] | several | - | - | -
N-Hydroxylated Phenacetin Glucuronide diffusion extracellular to periplasm | N-Hydroxylated Phenacetin Glucuronide [extracellular space] ⇌ N-Hydroxylated Phenacetin Glucuronide [periplasm] | several | - | - | -
Glucuronate transport in via proton symport N-Hydroxylated Phenacetin Glucuronide, periplasmatic | N-Hydroxylated Phenacetin Glucuronide [periplasm] + proton [periplasm] → N-Hydroxylated Phenacetin Glucuronide [cytosol] + proton [cytosol] | several | - | - | -
beta-glucuronidase reaction product export N-Hydroxylated Phenacetin, periplasmatic | N-Hydroxylated Phenacetin [cytosol] → N-Hydroxylated Phenacetin [periplasm] | several | - | - | -
N-Hydroxylated Phenacetin diffusion extracellular to periplasm | N-Hydroxylated Phenacetin [extracellular space] ⇌ N-Hydroxylated Phenacetin [periplasm] | several | - | - | -
O2 transport in via diffusion, periplasmatic | O2 [periplasm] → O2 [cytosol] | several | - | - | -
O2 diffusion extracellular to periplasm | O2 [extracellular space] ⇌ O2 [periplasm] | several | - | - | -
octadecanoate (n-C18:0) diffusion extracellular to periplasm | octadecanoate (n-C18:0) [extracellular space] ⇌ octadecanoate (n-C18:0) [periplasm] | several | - | - | -
Octadecanoate transport via proton symport, periplasmatic | proton [periplasm] + octadecanoate (n-C18:0) [periplasm] → proton [cytosol] + octadecanoate (n-C18:0) [cytosol] | several | - | - | -
O-Desmethylepigalantamine Glucuronide diffusion extracellular to periplasm | O-Desmethylepigalantamine Glucuronide [extracellular space] ⇌ O-Desmethylepigalantamine Glucuronide [periplasm] | several | - | - | -
Glucuronate transport in via proton symport O-Desmethylepigalantamine Glucuronide, periplasmatic | proton [periplasm] + O-Desmethylepigalantamine Glucuronide [periplasm] → proton [cytosol] + O-Desmethylepigalantamine Glucuronide [cytosol] | several | - | - | -
beta-glucuronidase reaction product export O-Desmethylepigalantamine, periplasmatic | O-Desmethylepigalantamine [cytosol] → O-Desmethylepigalantamine [periplasm] | several | - | - | -
O-Desmethylepigalantamine diffusion extracellular to periplasm | O-Desmethylepigalantamine [extracellular space] ⇌ O-Desmethylepigalantamine [periplasm] | several | - | - | -
O-Desmethylgalantamine Glucuronide diffusion extracellular to periplasm | O-Desmethylgalantamine Glucuronide [extracellular space] ⇌ O-Desmethylgalantamine Glucuronide [periplasm] | several | - | - | -
Glucuronate transport in via proton symport O-Desmethylgalantamine Glucuronide, periplasmatic | proton [periplasm] + O-Desmethylgalantamine Glucuronide [periplasm] → proton [cytosol] + O-Desmethylgalantamine Glucuronide [cytosol] | several | - | - | -
beta-glucuronidase reaction product export O-Desmethylgalantamine, periplasmatic | O-Desmethylgalantamine [cytosol] → O-Desmethylgalantamine [periplasm] | several | - | - | -
O-Desmethylgalantamine diffusion extracellular to periplasm | O-Desmethylgalantamine [extracellular space] ⇌ O-Desmethylgalantamine [periplasm] | several | - | - | -
Etravarine Monohydroxylated Glucuronide (M7) diffusion extracellular to periplasm | Etravarine Monohydroxylated Glucuronide (M7) [extracellular space] ⇌ Etravarine Monohydroxylated Glucuronide (M7) [periplasm] | several | - | - | -
Glucuronate transport in via proton symport Etravarine Monohydroxylated Glucuronide (M7), periplasmatic | proton [periplasm] + Etravarine Monohydroxylated Glucuronide (M7) [periplasm] → proton [cytosol] + Etravarine Monohydroxylated Glucuronide (M7) [cytosol] | several | - | - | -
beta-glucuronidase reaction product export Etravarine Monohydroxylated (M1  M2  M3), periplasmatic | Etravarine Monohydroxylated (M1, M2, M3) [cytosol] → Etravarine Monohydroxylated (M1, M2, M3) [periplasm] | several | - | - | -
Etravarine Monohydroxylated (M1, M2, M3) diffusion extracellular to periplasm | Etravarine Monohydroxylated (M1, M2, M3) [extracellular space] ⇌ Etravarine Monohydroxylated (M1, M2, M3) [periplasm] | several | - | - | -
Phenobarbital O-Glucuronide diffusion extracellular to periplasm | Phenobarbital O-Glucuronide [extracellular space] ⇌ Phenobarbital O-Glucuronide [periplasm] | several | - | - | -
Glucuronate transport in via proton symport Phenobarbital O-Glucuronide, periplasmatic | proton [periplasm] + Phenobarbital O-Glucuronide [periplasm] → proton [cytosol] + Phenobarbital O-Glucuronide [cytosol] | several | - | - | -
beta-glucuronidase reaction product export P-Hydroxyphenobarbital, periplasmatic | P-Hydroxyphenobarbital [cytosol] → P-Hydroxyphenobarbital [periplasm] | several | - | - | -
P-Hydroxyphenobarbital diffusion extracellular to periplasm | P-Hydroxyphenobarbital [extracellular space] ⇌ P-Hydroxyphenobarbital [periplasm] | several | - | - | -
Oxalate secretion by diffusion, periplasmatic | oxalate(2-) [cytosol] → oxalate(2-) [periplasm] | several | - | - | -
oxalate(2-) diffusion extracellular to periplasm | oxalate(2-) [extracellular space] ⇌ oxalate(2-) [periplasm] | several | - | - | -
phenylacetate diffusion extracellular to periplasm | phenylacetate [extracellular space] ⇌ phenylacetate [periplasm] | several | - | - | -
phenylacetate transport in via proton symporter, periplasmatic | proton [periplasm] + phenylacetate [periplasm] ⇌ proton [cytosol] + phenylacetate [cytosol] | several | - | - | -
Lead diffusion extracellular to periplasm | Lead [extracellular space] ⇌ Lead [periplasm] | several | - | - | -
Lead (Pb+2) ABC transporter, periplasmatic | ATP [cytosol] + Water [cytosol] + Lead [cytosol] → ADP [cytosol] + proton [cytosol] + Lead [periplasm] + hydrogenphosphate [cytosol] | several | - | - | -
p-Cresol diffusion extracellular to periplasm | p-Cresol [extracellular space] ⇌ p-Cresol [periplasm] | several | - | - | -
p-cresol transport via proton symport, periplasmatic | proton [periplasm] + p-Cresol [periplasm] ⇌ proton [cytosol] + p-Cresol [cytosol] | several | - | - | -
Protoheme diffusion extracellular to periplasm | Protoheme [extracellular space] ⇌ Protoheme [periplasm] | several | - | - | -
Heme transport via ABC system, periplasmatic | ATP [cytosol] + Water [cytosol] + Protoheme [periplasm] → ADP [cytosol] + proton [cytosol] + Protoheme [cytosol] + hydrogenphosphate [cytosol] | several | - | - | -
L-phenylalanine diffusion extracellular to periplasm | L-phenylalanine [extracellular space] ⇌ L-phenylalanine [periplasm] | several | - | - | -
L-phenylalanine transport via proton symport, periplasmatic | proton [periplasm] + L-phenylalanine [periplasm] → proton [cytosol] + L-phenylalanine [cytosol] | several | - | - | -
Transport of L-Phenylalanine  via Diffusion, periplasmatic | L-phenylalanine [periplasm] ⇌ L-phenylalanine [cytosol] | several | - | - | -
3-(3-Hydroxyphenyl)Propionate Glucuronide diffusion extracellular to periplasm | 3-(3-Hydroxyphenyl)Propionate Glucuronide [extracellular space] ⇌ 3-(3-Hydroxyphenyl)Propionate Glucuronide [periplasm] | several | - | - | -
Glucuronate transport in via proton symport 3-(3-Hydroxyphenyl)Propionate Glucuronide, periplasmatic | proton [periplasm] + 3-(3-Hydroxyphenyl)Propionate Glucuronide [periplasm] → proton [cytosol] + 3-(3-Hydroxyphenyl)Propionate Glucuronide [cytosol] | several | - | - | -
beta-glucuronidase reaction product export 3-(3-hydroxyphenyl)propionate, periplasmatic | p-hydroxyphenylpropionic acid [cytosol] → p-hydroxyphenylpropionic acid [periplasm] | several | - | - | -
p-hydroxyphenylpropionic acid diffusion extracellular to periplasm | p-hydroxyphenylpropionic acid [extracellular space] ⇌ p-hydroxyphenylpropionic acid [periplasm] | several | - | - | -
Phenacetin Glucuronide diffusion extracellular to periplasm | Phenacetin Glucuronide [extracellular space] ⇌ Phenacetin Glucuronide [periplasm] | several | - | - | -
Glucuronate transport in via proton symport Phenacetin Glucuronide, periplasmatic | proton [periplasm] + Phenacetin Glucuronide [periplasm] → proton [cytosol] + Phenacetin Glucuronide [cytosol] | several | - | - | -
Pimelate diffusion extracellular to periplasm | Pimelate [extracellular space] ⇌ Pimelate [periplasm] | several | - | - | -
pimelate transport via diffusion, reversible, periplasmatic | Pimelate [periplasm] ⇌ Pimelate [cytosol] | several | - | - | -
phosphate transport via ABC system, periplasmatic | ATP [cytosol] + Water [cytosol] + hydrogenphosphate [periplasm] → ADP [cytosol] + proton [cytosol] + 2 hydrogenphosphate [cytosol] | several | - | - | -
PIt6b irreversible, periplasmatic | proton [periplasm] + hydrogenphosphate [periplasm] → proton [cytosol] + hydrogenphosphate [cytosol] | several | - | - | -
PIt7ir, periplasmatic | 3 Sodium [periplasm] + hydrogenphosphate [periplasm] → 3 Sodium [cytosol] + hydrogenphosphate [cytosol] | several | - | - | -
hydrogenphosphate diffusion extracellular to periplasm | hydrogenphosphate [extracellular space] ⇌ hydrogenphosphate [periplasm] | several | - | - | -
(R)-Pantothenate diffusion extracellular to periplasm | (R)-Pantothenate [extracellular space] ⇌ (R)-Pantothenate [periplasm] | several | - | - | -
Pantothenate sodium symporter, periplasmatic | Sodium [periplasm] + (R)-Pantothenate [periplasm] → Sodium [cytosol] + (R)-Pantothenate [cytosol] | several | - | - | -
Propionate transport via proton symport reversible, periplasmatic | proton [cytosol] + Propionate [cytosol] ⇌ proton [periplasm] + Propionate [periplasm] | several | - | - | -
propionate diffusion extracellular to periplasm | Propionate [extracellular space] ⇌ Propionate [periplasm] | several | - | - | -
Diphosphate exporter, periplasmatic | Diphosphate [cytosol] → Diphosphate [periplasm] | several | - | - | -
Diphosphate diffusion extracellular to periplasm | Diphosphate [extracellular space] ⇌ Diphosphate [periplasm] | several | - | - | -
Phenylpropanoate diffusion extracellular to periplasm | Phenylpropanoate [extracellular space] ⇌ Phenylpropanoate [periplasm] | several | - | - | -
3-phenylpropionate transport via proton symport, reversible, periplasmatic | proton [periplasm] + Phenylpropanoate [periplasm] ⇌ proton [cytosol] + Phenylpropanoate [cytosol] | several | - | - | -
Probenecid Acyl Beta-D-Glucuronide diffusion extracellular to periplasm | Probenecid Acyl Beta-D-Glucuronide [extracellular space] ⇌ Probenecid Acyl Beta-D-Glucuronide [periplasm] | several | - | - | -
Glucuronate transport in via proton symport Probenecid Acyl Beta-D-Glucuronide, periplasmatic | proton [periplasm] + Probenecid Acyl Beta-D-Glucuronide [periplasm] → proton [cytosol] + Probenecid Acyl Beta-D-Glucuronide [cytosol] | several | - | - | -
beta-glucuronidase reaction product export Probenecid, periplasmatic | Probenecid [cytosol] → Probenecid [periplasm] | several | - | - | -
Probenecid diffusion extracellular to periplasm | Probenecid [extracellular space] ⇌ Probenecid [periplasm] | several | - | - | -
Prontosil Glucuronide diffusion extracellular to periplasm | Prontosil Glucuronide [extracellular space] ⇌ Prontosil Glucuronide [periplasm] | several | - | - | -
Glucuronate transport in via proton symport Prontosil Glucuronide, periplasmatic | proton [periplasm] + Prontosil Glucuronide [periplasm] → proton [cytosol] + Prontosil Glucuronide [cytosol] | several | - | - | -
beta-glucuronidase reaction product export Prontosil, periplasmatic | Prontosil [cytosol] → Prontosil [periplasm] | several | - | - | -
Prontosil diffusion extracellular to periplasm | Prontosil [extracellular space] ⇌ Prontosil [periplasm] | several | - | - | -
Propranolol Glucuronide diffusion extracellular to periplasm | Propranolol Glucuronide [extracellular space] ⇌ Propranolol Glucuronide [periplasm] | several | - | - | -
Glucuronate transport in via proton symport Propranolol Glucuronide, periplasmatic | proton [periplasm] + Propranolol Glucuronide [periplasm] → proton [cytosol] + Propranolol Glucuronide [cytosol] | several | - | - | -
beta-glucuronidase reaction product export Propranolol, periplasmatic | Propranolol [cytosol] → Propranolol [periplasm] | several | - | - | -
Propranolol diffusion extracellular to periplasm | Propranolol [extracellular space] ⇌ Propranolol [periplasm] | several | - | - | -
L-proline diffusion extracellular to periplasm | L-proline [extracellular space] ⇌ L-proline [periplasm] | several | - | - | -
Transport of Proline via Pat4, periplasmatic | L-proline [periplasm] ⇌ L-proline [cytosol] | several | - | - | -
L-proline transport via ABC system, periplasmatic | ATP [cytosol] + Water [cytosol] + L-proline [periplasm] → ADP [cytosol] + proton [cytosol] + hydrogenphosphate [cytosol] + L-proline [cytosol] | several | - | - | -
L proline transport in via proton symport, periplasmatic | proton [periplasm] + L-proline [periplasm] → proton [cytosol] + L-proline [cytosol] | several | - | - | -
Na+/Proline-L Symporter, periplasmatic | Sodium [periplasm] + L-proline [periplasm] → Sodium [cytosol] + L-proline [cytosol] | several | - | - | -
Paroxetine Mii Glucuronide diffusion extracellular to periplasm | Paroxetine Mii Glucuronide [extracellular space] ⇌ Paroxetine Mii Glucuronide [periplasm] | several | - | - | -
Glucuronate transport in via proton symport Paroxetine Mii Glucuronide, periplasmatic | proton [periplasm] + Paroxetine Mii Glucuronide [periplasm] → proton [cytosol] + Paroxetine Mii Glucuronide [cytosol] | several | - | - | -
beta-glucuronidase reaction product export Paroxetine Mii, periplasmatic | Paroxetine Mii [cytosol] → Paroxetine Mii [periplasm] | several | - | - | -
Paroxetine Mii diffusion extracellular to periplasm | Paroxetine Mii [extracellular space] ⇌ Paroxetine Mii [periplasm] | several | - | - | -
Paroxetine Mi Glucuronide diffusion extracellular to periplasm | Paroxetine Mi Glucuronide [extracellular space] ⇌ Paroxetine Mi Glucuronide [periplasm] | several | - | - | -
Glucuronate transport in via proton symport Paroxetine Mi Glucuronide, periplasmatic | proton [periplasm] + Paroxetine Mi Glucuronide [periplasm] → proton [cytosol] + Paroxetine Mi Glucuronide [cytosol] | several | - | - | -
beta-glucuronidase reaction product export Paroxetine Mi, periplasmatic | Paroxetine Mi [cytosol] → Paroxetine Mi [periplasm] | several | - | - | -
Paroxetine Mi diffusion extracellular to periplasm | Paroxetine Mi [extracellular space] ⇌ Paroxetine Mi [periplasm] | several | - | - | -
pitavastatin-glucuronide diffusion extracellular to periplasm | pitavastatin-glucuronide [extracellular space] ⇌ pitavastatin-glucuronide [periplasm] | several | - | - | -
Glucuronate transport in via proton symport pitavastatin-glucuronide, periplasmatic | proton [periplasm] + pitavastatin-glucuronide [periplasm] → proton [cytosol] + pitavastatin-glucuronide [cytosol] | several | - | - | -
beta-glucuronidase reaction product export pitavastatin, periplasmatic | pitavastatin [cytosol] → pitavastatin [periplasm] | several | - | - | -
pitavastatin diffusion extracellular to periplasm | pitavastatin [extracellular space] ⇌ pitavastatin [periplasm] | several | - | - | -
pravastatin glucuronide diffusion extracellular to periplasm | pravastatin glucuronide [extracellular space] ⇌ pravastatin glucuronide [periplasm] | several | - | - | -
Glucuronate transport in via proton symport pravastatin glucuronide, periplasmatic | proton [periplasm] + pravastatin glucuronide [periplasm] → proton [cytosol] + pravastatin glucuronide [cytosol] | several | - | - | -
beta-glucuronidase reaction product export pravastatin, periplasmatic | pravastatin [cytosol] → pravastatin [periplasm] | several | - | - | -
pravastatin diffusion extracellular to periplasm | pravastatin [extracellular space] ⇌ pravastatin [periplasm] | several | - | - | -
Pyridoxamine diffusion extracellular to periplasm | Pyridoxamine [extracellular space] ⇌ Pyridoxamine [periplasm] | several | - | - | -
Pyridoxamine transport via ECF transporter, periplasmatic | ATP [cytosol] + Water [cytosol] + Pyridoxamine [periplasm] → ADP [cytosol] + proton [cytosol] + hydrogenphosphate [cytosol] + Pyridoxamine [cytosol] | several | - | - | -
Pyridoxine diffusion extracellular to periplasm | Pyridoxine [extracellular space] ⇌ Pyridoxine [periplasm] | several | - | - | -
Pyridoxine transport via ECF transporter, periplasmatic | ATP [cytosol] + Water [cytosol] + Pyridoxine [periplasm] → ADP [cytosol] + proton [cytosol] + hydrogenphosphate [cytosol] + Pyridoxine [cytosol] | several | - | - | -
Pyridoxal diffusion extracellular to periplasm | Pyridoxal [extracellular space] ⇌ Pyridoxal [periplasm] | several | - | - | -
Pyridoxal transport via ECF transporter, periplasmatic | ATP [cytosol] + Water [cytosol] + Pyridoxal [periplasm] → ADP [cytosol] + proton [cytosol] + hydrogenphosphate [cytosol] + Pyridoxal [cytosol] | several | - | - | -
Lactam N-Glucuronide Of R406 diffusion extracellular to periplasm | Lactam N-Glucuronide Of R406 [extracellular space] ⇌ Lactam N-Glucuronide Of R406 [periplasm] | several | - | - | -
Glucuronate transport in via proton symport Lactam N-Glucuronide Of R406, periplasmatic | proton [periplasm] + Lactam N-Glucuronide Of R406 [periplasm] → proton [cytosol] + Lactam N-Glucuronide Of R406 [cytosol] | several | - | - | -
beta-glucuronidase reaction product export R406, periplasmatic | R406 [cytosol] → R406 [periplasm] | several | - | - | -
R406 diffusion extracellular to periplasm | R406 [extracellular space] ⇌ R406 [periplasm] | several | - | - | -
Glucuronide R529 diffusion extracellular to periplasm | Glucuronide R529 [extracellular space] ⇌ Glucuronide R529 [periplasm] | several | - | - | -
Glucuronate transport in via proton symport Glucuronide R529, periplasmatic | proton [periplasm] + Glucuronide R529 [periplasm] → proton [cytosol] + Glucuronide R529 [cytosol] | several | - | - | -
beta-glucuronidase reaction product export R529, periplasmatic | R529 [cytosol] → R529 [periplasm] | several | - | - | -
R529 diffusion extracellular to periplasm | R529 [extracellular space] ⇌ R529 [periplasm] | several | - | - | -
R788 (Fostamatinib) diffusion extracellular to periplasm | R788 (Fostamatinib) [extracellular space] ⇌ R788 (Fostamatinib) [periplasm] | several | - | - | -
regorafenib-N-?î?Ö-glucuronide diffusion extracellular to periplasm | regorafenib-N-ß-glucuronide [extracellular space] ⇌ regorafenib-N-ß-glucuronide [periplasm] | several | - | - | -
Glucuronate transport in via proton symport regorafenib-glucuronide, periplasmatic | proton [periplasm] + regorafenib-N-ß-glucuronide [periplasm] → proton [cytosol] + regorafenib-N-ß-glucuronide [cytosol] | several | - | - | -
beta-glucuronidase reaction product export regorafenib, periplasmatic | Regorafenib [cytosol] → Regorafenib [periplasm] | several | - | - | -
Regorafenib diffusion extracellular to periplasm | Regorafenib [extracellular space] ⇌ Regorafenib [periplasm] | several | - | - | -
Repaglinide Acyl-Beta-D-Glucuronide diffusion extracellular to periplasm | Repaglinide Acyl-Beta-D-Glucuronide [extracellular space] ⇌ Repaglinide Acyl-Beta-D-Glucuronide [periplasm] | several | - | - | -
Glucuronate transport in via proton symport Repaglinide Acyl-Beta-D-Glucuronide, periplasmatic | proton [periplasm] + Repaglinide Acyl-Beta-D-Glucuronide [periplasm] → proton [cytosol] + Repaglinide Acyl-Beta-D-Glucuronide [cytosol] | several | - | - | -
beta-glucuronidase reaction product export Repaglinide, periplasmatic | Repaglinide [cytosol] → Repaglinide [periplasm] | several | - | - | -
Repaglinide diffusion extracellular to periplasm | Repaglinide [extracellular space] ⇌ Repaglinide [periplasm] | several | - | - | -
Riboflavin diffusion extracellular to periplasm | Riboflavin [extracellular space] ⇌ Riboflavin [periplasm] | several | - | - | -
riboflavin transport in via proton symport reversible, periplasmatic | proton [periplasm] + Riboflavin [periplasm] ⇌ proton [cytosol] + Riboflavin [cytosol] | several | - | - | -
D-ribose diffusion extracellular to periplasm | D-ribose [extracellular space] ⇌ D-ribose [periplasm] | several | - | - | -
D-ribose transport via ABC system, periplasmatic | ATP [cytosol] + Water [cytosol] + D-ribose [periplasm] → ADP [cytosol] + proton [cytosol] + hydrogenphosphate [cytosol] + D-ribose [cytosol] | several | 3.6.3.17 | - | -
D-ribose transport out via ABC system, periplasmatic | ATP [cytosol] + Water [cytosol] + D-ribose [cytosol] → ADP [cytosol] + proton [cytosol] + hydrogenphosphate [cytosol] + D-ribose [periplasm] | several | - | - | -
L-Rhamnose diffusion extracellular to periplasm | L-Rhamnose [extracellular space] ⇌ L-Rhamnose [periplasm] | several | - | - | -
L-rhamnose transport via proton symport, periplasmatic | proton [periplasm] + L-Rhamnose [periplasm] ⇌ proton [cytosol] + L-Rhamnose [cytosol] | several | - | - | -
SKF 104557 Carbamyl Glucuronide diffusion extracellular to periplasm | SKF 104557 Carbamyl Glucuronide [extracellular space] ⇌ SKF 104557 Carbamyl Glucuronide [periplasm] | several | - | - | -
Glucuronate transport in via proton symport SKF 104557 Carbamyl Glucuronide, periplasmatic | proton [periplasm] + SKF 104557 Carbamyl Glucuronide [periplasm] → proton [cytosol] + SKF 104557 Carbamyl Glucuronide [cytosol] | several | - | - | -
beta-glucuronidase reaction product export SKF 104557  (N-Despropyl Ropinirole), periplasmatic | SKF 104557 (N-Despropyl Ropinirole) [cytosol] → SKF 104557 (N-Despropyl Ropinirole) [periplasm] | several | - | - | -
SKF 104557  (N-Despropyl Ropinirole) diffusion extracellular to periplasm | SKF 104557 (N-Despropyl Ropinirole) [extracellular space] ⇌ SKF 104557 (N-Despropyl Ropinirole) [periplasm] | several | - | - | -
SKF 96990 Glucuronide diffusion extracellular to periplasm | SKF 96990 Glucuronide [extracellular space] ⇌ SKF 96990 Glucuronide [periplasm] | several | - | - | -
Glucuronate transport in via proton symport SKF 96990 Glucuronide, periplasmatic | proton [periplasm] + SKF 96990 Glucuronide [periplasm] → proton [cytosol] + SKF 96990 Glucuronide [cytosol] | several | - | - | -
beta-glucuronidase reaction product export SKF 96990, periplasmatic | SKF 96990 [cytosol] → SKF 96990 [periplasm] | several | - | - | -
SKF 96990 diffusion extracellular to periplasm | SKF 96990 [extracellular space] ⇌ SKF 96990 [periplasm] | several | - | - | -
SKF 89124 Glucuronide diffusion extracellular to periplasm | SKF 89124 Glucuronide [extracellular space] ⇌ SKF 89124 Glucuronide [periplasm] | several | - | - | -
Glucuronate transport in via proton symport SKF 89124 Glucuronide, periplasmatic | proton [periplasm] + SKF 89124 Glucuronide [periplasm] → proton [cytosol] + SKF 89124 Glucuronide [cytosol] | several | - | - | -
beta-glucuronidase reaction product export Hydroxy Ropinirole, periplasmatic | Hydroxy Ropinirole [cytosol] → Hydroxy Ropinirole [periplasm] | several | - | - | -
Hydroxy Ropinirole diffusion extracellular to periplasm | Hydroxy Ropinirole [extracellular space] ⇌ Hydroxy Ropinirole [periplasm] | several | - | - | -
rosuvastatin-glucuronide diffusion extracellular to periplasm | rosuvastatin-glucuronide [extracellular space] ⇌ rosuvastatin-glucuronide [periplasm] | several | - | - | -
Glucuronate transport in via proton symport rosuvastatin-glucuronide, periplasmatic | proton [periplasm] + rosuvastatin-glucuronide [periplasm] → proton [cytosol] + rosuvastatin-glucuronide [cytosol] | several | - | - | -
beta-glucuronidase reaction product export rosuvastatin, periplasmatic | rosuvastatin [cytosol] → rosuvastatin [periplasm] | several | - | - | -
rosuvastatin diffusion extracellular to periplasm | rosuvastatin [extracellular space] ⇌ rosuvastatin [periplasm] | several | - | - | -
R-6-Hydroxywarfarin Glucuronate diffusion extracellular to periplasm | R-6-Hydroxywarfarin Glucuronate [extracellular space] ⇌ R-6-Hydroxywarfarin Glucuronate [periplasm] | several | - | - | -
Glucuronate transport in via proton symport R-6-Hydroxywarfarin Glucuronate, periplasmatic | R-6-Hydroxywarfarin Glucuronate [periplasm] + proton [periplasm] → R-6-Hydroxywarfarin Glucuronate [cytosol] + proton [cytosol] | several | - | - | -
beta-glucuronidase reaction product export R-6-Hydroxywarfarin, periplasmatic | R-6-Hydroxywarfarin [cytosol] → R-6-Hydroxywarfarin [periplasm] | several | - | - | -
R-6-Hydroxywarfarin diffusion extracellular to periplasm | R-6-Hydroxywarfarin [extracellular space] ⇌ R-6-Hydroxywarfarin [periplasm] | several | - | - | -
R-7-Hydroxy Warfarin Glucuronate diffusion extracellular to periplasm | R-7-Hydroxy Warfarin Glucuronate [extracellular space] ⇌ R-7-Hydroxy Warfarin Glucuronate [periplasm] | several | - | - | -
Glucuronate transport in via proton symport R-7-Hydroxy Warfarin Glucuronate, periplasmatic | R-7-Hydroxy Warfarin Glucuronate [periplasm] + proton [periplasm] → R-7-Hydroxy Warfarin Glucuronate [cytosol] + proton [cytosol] | several | - | - | -
beta-glucuronidase reaction product export R-7-Hydroxywarfarin, periplasmatic | R-7-Hydroxywarfarin [cytosol] → R-7-Hydroxywarfarin [periplasm] | several | - | - | -
R-7-Hydroxywarfarin diffusion extracellular to periplasm | R-7-Hydroxywarfarin [extracellular space] ⇌ R-7-Hydroxywarfarin [periplasm] | several | - | - | -
R-8-Hydroxywarfarin Glucuronate diffusion extracellular to periplasm | R-8-Hydroxywarfarin Glucuronate [extracellular space] ⇌ R-8-Hydroxywarfarin Glucuronate [periplasm] | several | - | - | -
Glucuronate transport in via proton symport R-8-Hydroxywarfarin Glucuronate, periplasmatic | R-8-Hydroxywarfarin Glucuronate [periplasm] + proton [periplasm] → R-8-Hydroxywarfarin Glucuronate [cytosol] + proton [cytosol] | several | - | - | -
beta-glucuronidase reaction product export R-8-Hydroxywarfarin, periplasmatic | R-8-Hydroxywarfarin [cytosol] → R-8-Hydroxywarfarin [periplasm] | several | - | - | -
R-8-Hydroxywarfarin diffusion extracellular to periplasm | R-8-Hydroxywarfarin [extracellular space] ⇌ R-8-Hydroxywarfarin [periplasm] | several | - | - | -
Salicin diffusion extracellular to periplasm | Salicin [extracellular space] ⇌ Salicin [periplasm] | several | - | - | -
salicin transport via PEP:Pyr PTS, periplasmatic | Phosphoenolpyruvate [cytosol] + Salicin [periplasm] → Pyruvate [cytosol] + Salicin 6-phosphate [cytosol] | several | - | - | -
D-glucitol diffusion extracellular to periplasm | D-glucitol [extracellular space] ⇌ D-glucitol [periplasm] | several | - | - | -
D sorbitol transport via PEPPyr PTS, periplasmatic | Phosphoenolpyruvate [cytosol] + D-glucitol [periplasm] → Pyruvate [cytosol] + D-Sorbitol 6-phosphate [cytosol] | several | - | - | -
beta-glucuronidase reaction product export Sb-611855 (Intermediate Of M3), periplasmatic | Sb-611855 (Intermediate Of M3) [cytosol] → Sb-611855 (Intermediate Of M3) [periplasm] | several | - | - | -
Sb-611855 (Intermediate Of M3) diffusion extracellular to periplasm | Sb-611855 (Intermediate Of M3) [extracellular space] ⇌ Sb-611855 (Intermediate Of M3) [periplasm] | several | - | - | -
beta-glucuronidase reaction product export Sb_Y (Intermediate Of M4), periplasmatic | Sb_Y (Intermediate Of M4) [cytosol] → Sb_Y (Intermediate Of M4) [periplasm] | several | - | - | -
Sb_Y (Intermediate Of M4) diffusion extracellular to periplasm | Sb_Y (Intermediate Of M4) [extracellular space] ⇌ Sb_Y (Intermediate Of M4) [periplasm] | several | - | - | -
SCH 488128 diffusion extracellular to periplasm | SCH 488128 [extracellular space] ⇌ SCH 488128 [periplasm] | several | - | - | -
Glucuronate transport in via proton symport SCH 488128, periplasmatic | proton [periplasm] + SCH 488128 [periplasm] → proton [cytosol] + SCH 488128 [cytosol] | several | - | - | -
SCH 57871 Glucuronide diffusion extracellular to periplasm | SCH 57871 Glucuronide [extracellular space] ⇌ SCH 57871 Glucuronide [periplasm] | several | - | - | -
Glucuronate transport in via proton symport SCH 57871 Glucuronide, periplasmatic | proton [periplasm] + SCH 57871 Glucuronide [periplasm] → proton [cytosol] + SCH 57871 Glucuronide [cytosol] | several | - | - | -